Biosynthesis of unsaturated fatty acids in Lactobacillus delbrueckii subsp. bulgaricus (strain ATCC 11842 / DSM 20081)
Subsystem of Path2Models BMID000000142033, a genome-scale metabolic model of Lactobacillus delbrueckii subsp. bulgaricus (strain ATCC 11842 / DSM 20081). It holds 5 reactions and 6 genes.
The model assigns no subsystems; reactions are grouped by the KEGG pathway of their KEGG reaction, so a group may be only a fragment of its pathway. Arrows are two-way because the pipeline did not curate directions.

1. R07765, EC 1.3.1.93
   H(+) + NADH(2-) + (2E)-Octadecenoyl-[acp] ⇌ Octadecanoyl-[acyl-carrier protein] + NAD(+)  (intracellular)
   Genes: Ldb0910

2. R07764, EC 4.2.1.134
   H2O + (2E)-Octadecenoyl-[acp] ⇌ 3-Hydroxyoctadecanoyl-[acp]  (intracellular)
   Genes: Ldb0906 or Ldb1733

3. R07763, EC 1.1.1.100
   H(+) + 3-Oxostearoyl-[acp] + NADPH ⇌ 3-Hydroxyoctadecanoyl-[acp] + NADP(+)  (intracellular)
   Genes: Ldb0596 or Ldb0903

4. R07759, EC 1.1.1.-, 1.1.1.211, 1.1.1.330
   H(+) + 3-oxooctadecanoyl-CoA(4-) + NADPH ⇌ 3-hydroxyoctadecanoyl-CoA(4-) + NADP(+)  (intracellular)
   Genes: Ldb0596 or Ldb0903

5. R07762, EC 2.3.1.179, 2.3.1.199, 2.3.1.41
   CO(2) + 3-Oxostearoyl-[acp] + holo-[acyl-carrier protein] ⇌ carboxyacetyl-[acyl-carrier protein] + palmitoyl-[acyl-carrier protein]  (intracellular)
   Genes: Ldb0904